One subsystem of AGORA2 Campylobacter jejuni subsp jejuni NCTC 11168 BN148, a genome-scale metabolic model of Campylobacter jejuni subsp jejuni NCTC 11168 BN148, version 2.01: 29 reactions and 23 genes.

- chorismate + L-glutamine -> 4-amino-4-deoxychorismate + L-glutamate in the cytosol. 4-amino-4-deoxychorismate synthase (EC 2.6.1.85), encoded by 1211776.3.841_21.peg or 1211776.3.842_22.peg.
- 4-amino-4-deoxychorismate -> 4-Aminobenzoate + H+ + Pyruvate in the cytosol. 4-aminobenzoate synthase (EC 4.1.3.38), encoded by 1211776.3.842_22.peg.
- 2-Amino-4-hydroxy-6-hydroxymethyl-7,8-dihydropteridine + 4-Aminobenzoate -> Dihydropteroate + H2O in the cytosol. dihydropteroate synthase (EC 2.5.1.15), encoded by (BN148_RS02915 or WP_002858587.1) or WP_002852577.1.
- ATP + Dihydropteroate + L-glutamate -> ADP + 7,8-Dihydrofolate + H+ + phosphate in the cytosol. dihydrofolate synthase (EC 6.3.2.12), encoded by 1211776.3.1060_11_19.peg.
- 7,8-Dihydrofolate + NADP+ <-> Folate + NADPH in the cytosol. dihydrofolate reductase (EC 1.5.1.3), encoded by BN148_RS02915.
- 7,8-Dihydrofolate + H+ + NADPH <-> NADP+ + 5,6,7,8-Tetrahydrofolate in the cytosol. Dihydrofolate Reductase (EC 1.5.1.3), encoded by 1211776.3.571_16.peg.
- 5-formyltetrahydrofolate(2-) + L-glutamate <-> H+ + N-Formyl-L-glutamate + 5,6,7,8-Tetrahydrofolate in the cytosol. 5-Formyltetrahydrofolate:L-glutamate N-formiminotransferase, encoded by BN148_RS00495 or WP_002851657.1.
- ATP + L-glutamate + 5,6,7,8-Tetrahydrofolate -> ADP + H+ + phosphate + Tetrahydrofolyl-[Glu](2) in the cytosol. TetrahydrofolateL-glutamate gamma-ligase (ADP-forming) (EC 6.3.2.17), encoded by 1211776.3.1060_11_19.peg.
- 5-Formiminotetrahydrofolate + L-glutamate <-> N-Formimidoyl-L-glutamate + H+ + 5,6,7,8-Tetrahydrofolate in the cytosol. Glutamate formiminotransferase (EC 2.1.2.5) @ Glutamate formyltransferase, encoded by WP_002851657.1 or BN148_RS00495.
- Glycine + NAD+ + 5,6,7,8-Tetrahydrofolate -> CO2 + 5,10-Methylenetetrahydrofolate + NADH + Ammonium in the cytosol. Glycine Cleavage System (EC 2.1.2.10), encoded by WP_002864335.1 or BN148_RS00940.
- 5-Methyltetrahydrofolate + NADP+ <-> 2 H+ + 5,10-Methylenetetrahydrofolate + NADPH in the cytosol. methylenetetrahydrofolate reductase NADPH2 (EC 1.5.1.20), encoded by BN148_RS05980.
- 5,10-Methylenetetrahydrofolate + NADP+ <-> 5,10-Methenyltetrahydrofolate + NADPH in the cytosol. Methylenetetrahydrofolate Dehydrogenase (NADP) (EC 1.5.1.5), encoded by BN148_RS04235 and BN148_RS04235.
- 5-formyltetrahydrofolate(2-) + H+ <-> H2O + 5,10-Methenyltetrahydrofolate in the cytosol. aminomethyltransferase, encoded by WP_002864335.1 or BN148_RS00940.
- H2O + 5,10-Methenyltetrahydrofolate <-> 10-Formyltetrahydrofolate + H+ in the cytosol. Methenyltetrahydrofolate Cyclohydrolase (EC 3.5.4.9), encoded by BN148_RS04235 and BN148_RS04235.
- 10-Formyltetrahydrofolate + ATP + 4 L-glutamate -> 10-formyltetrahydrofolate-[Glu](5) + ADP + 3 H2O + H+ + phosphate in the cytosol. Folylpolyglutamate Synthetase (10Fthf) (EC 6.3.2.17), encoded by BN148_RS05415 and BN148_RS05415.
- 10-Formyltetrahydrofolate + H2O -> Formate + H+ + 5,6,7,8-Tetrahydrofolate in the cytosol. formyltetrahydrofolate deformylase (EC 3.5.1.10), encoded by BN148_RS03910 or WP_002852510.1.
- ATP + 7,8-Dihydrofolate + Formate <-> 10-Formyldihydrofolate + ADP + phosphate in the cytosol. Formate:dihydrofolate ligase (ADP-forming), encoded by WP_002779268.1.
- N2-Formyl-N1-(5-phospho-D-ribosyl)glycinamide + 2 H+ + 5,6,7,8-Tetrahydrofolate <-> N1-(5-Phospho-D-ribosyl)glycinamide + H2O + 5,10-Methenyltetrahydrofolate in the cytosol. rxn03005, encoded by WP_002864335.1 or BN148_RS00940.
- 2-Amino-4-hydroxy-6-hydroxymethyl-7,8-dihydropteridine diphosphate + 4-Aminobenzoate -> Dihydropteroate + Diphosphate in the cytosol. dihydropteroate synthase (EC 2.5.1.15), encoded by 1211776.3.571_16.peg.
- meso-2,6-Diaminoheptanedioate + H2O + NADP+ <-> H+ + L-2-Amino-6-oxopimelate + NADPH + Ammonium in the cytosol. Meso-diaminopimelate D-dehydrogenase (EC 1.4.1.16), encoded by 1211776.3.303.peg.
- 7,8-dihydroneopterin 3-triphosphate(4-) + H2O -> Dihydroneopterin monophosphate + H+ + Diphosphate in the cytosol. Dihydroneopterin triphosphate pyrophosphatase (EC 3.6.1.-), no gene assigned.
- Dihydroneopterin monophosphate + H2O -> Dihydroneopterin + phosphate in the cytosol. Dihydroneopterin monophosphate dephosphorylase (EC 3.6.1.-), no gene assigned.
- Dihydroneopterin -> 2-Amino-4-hydroxy-6-hydroxymethyl-7,8-dihydropteridine + glycolaldehyde in the cytosol. dihydroneopterin aldolase (EC 4.1.2.25), encoded by 1211776.3.345_7.peg.
- 2-Amino-4-hydroxy-6-hydroxymethyl-7,8-dihydropteridine + ATP -> 2-Amino-4-hydroxy-6-hydroxymethyl-7,8-dihydropteridine diphosphate + AMP + H+ in the cytosol. 2-amino-4-hydroxy-6-hydroxymethyldihydropteridine diphosphokinase (EC 2.7.6.3), encoded by 1211776.3.63.peg.
- 5-formyltetrahydrofolate(2-) + ATP -> ADP + 5,10-Methenyltetrahydrofolate + phosphate in the cytosol. 5-Formethyltetrahydrofolate Cyclo-Ligase (EC 6.3.3.2), encoded by BN148_RS06010 or WP_002875342.1.
- GTP + H2O -> Formamidopyrimidine nucleoside triphosphate in the cytosol. GTP 7, 8-8, 9-Dihydrolase (EC 3.5.4.16), encoded by BN148_RS00975.
- Formamidopyrimidine nucleoside triphosphate + H2O -> 2,5-Diaminopyrimidine nucleoside triphosphate + Formate + H+ in the cytosol. Formamidopyrimidine Nucleoside Triphosphate 7, 8-8, 9-Dihydrolase (EC 3.5.4.16), encoded by BN148_RS00975.
- 2,5-Diaminopyrimidine nucleoside triphosphate -> 2,5-Diamino-6-(5-triphosphoryl-3,4-trihydroxy-2-oxopentyl)- amino-4-oxopyrimidine in the cytosol. GTP 7, 8-8, 9-Dihydrolase (EC 3.5.4.16), encoded by BN148_RS00975.
- 7,8-dihydroneopterin 3-triphosphate(4-) + H2O -> 2,5-Diamino-6-(5-triphosphoryl-3,4-trihydroxy-2-oxopentyl)- amino-4-oxopyrimidine in the cytosol. 2-Amino-4-Hydroxy-6- (Erythro-1, 2, 3-Trihydroxypropyl) Dihydropteridine Triphosphate 7, 8-8, 9-Dihydrolase (EC 3.5.4.16), encoded by BN148_RS00975.

Subsystem: Folate metabolism